A KEGG organism pathway
Organism: Salmonella enterica subsp. enterica serovar Dublin (Prokaryotes > Bacteria > Enterobacteria > Salmonella)
Projected from a reference pathway through KEGG orthologs, so not all of it need apply to this organism.

## Reaction sequence 1
Step 1: Pyruvate => (S)-2-Acetolactate. (S)-2-Acetolactate + CO2 <=> 2 Pyruvate (R00226, EC 2.2.1.6). Catalysed by acetolactate synthase I/II/III large subunit: ilvB (SeD_A0125), ilvB (SeD_A4185), ilvG (SeD_A4291); acetolactate synthase I/III small subunit: ilvH (SeD_A0126), ilvN (SeD_A4184); acetolactate synthase II small subunit: ilvM (SeD_A4292).
Step 2: (S)-2-Acetolactate <=> 3-Hydroxy-3-methyl-2-oxobutanoic acid (R05071, EC 1.1.1.86). Catalysed by ketol-acid reductoisomerase: SeD_A4299.
Step 3: 3-Hydroxy-3-methyl-2-oxobutanoic acid <=> (R)-2,3-Dihydroxy-3-methylbutanoate. (R)-2,3-Dihydroxy-3-methylbutanoate + NADP+ <=> 3-Hydroxy-3-methyl-2-oxobutanoic acid + NADPH + H+ (R04440, EC 1.1.1.86). Catalysed by ketol-acid reductoisomerase: SeD_A4299.
- Alternative to steps 2-3: (S)-2-Acetolactate => (R)-2,3-Dihydroxy-3-methylbutanoate. (R)-2,3-Dihydroxy-3-methylbutanoate + NADP+ <=> (S)-2-Acetolactate + NADPH + H+ (R04439, EC 1.1.1.86). Catalysed by ketol-acid reductoisomerase: SeD_A4299.
Step 4: (R)-2,3-Dihydroxy-3-methylbutanoate => 3-Methyl-2-oxobutanoic acid. (R)-2,3-Dihydroxy-3-methylbutanoate <=> 3-Methyl-2-oxobutanoic acid + H2O (R04441, EC 4.2.1.9). Catalysed by dihydroxy-acid dehydratase: SeD_A3901, ilvD (SeD_A4294).
Step 5: 3-Methyl-2-oxobutanoic acid => L-Valine. L-Valine + 2-Oxoglutarate <=> 3-Methyl-2-oxobutanoic acid + L-Glutamate (R01214, EC 2.6.1.42). Catalysed by branched-chain amino acid aminotransferase: ilvE (SeD_A4293).
Step 6: New starting compound: 2-Oxobutanoate => (S)-2-Aceto-2-hydroxybutanoate. Pyruvate + 2-Oxobutanoate <=> (S)-2-Aceto-2-hydroxybutanoate + CO2 (R08648, EC 2.2.1.6). Catalysed by acetolactate synthase I/II/III large subunit: ilvB, ilvG; acetolactate synthase I/III small subunit: ilvH, ilvN; acetolactate synthase II small subunit: ilvM.
Step 7: (S)-2-Aceto-2-hydroxybutanoate <=> (R)-3-Hydroxy-3-methyl-2-oxopentanoate (R05069, EC 1.1.1.86). Catalysed by ketol-acid reductoisomerase: SeD_A4299.
Step 8: (R)-3-Hydroxy-3-methyl-2-oxopentanoate <=> (R)-2,3-Dihydroxy-3-methylpentanoate. (R)-2,3-Dihydroxy-3-methylpentanoate + NADP+ <=> (R)-3-Hydroxy-3-methyl-2-oxopentanoate + NADPH + H+ (R05068, EC 1.1.1.86). Catalysed by ketol-acid reductoisomerase: SeD_A4299.
Step 9: (R)-2,3-Dihydroxy-3-methylpentanoate => (S)-3-Methyl-2-oxopentanoic acid. (R)-2,3-Dihydroxy-3-methylpentanoate <=> (S)-3-Methyl-2-oxopentanoic acid + H2O (R05070, EC 4.2.1.9). Catalysed by dihydroxy-acid dehydratase: SeD_A3901, ilvD.
Step 10: (S)-3-Methyl-2-oxopentanoic acid => L-Isoleucine. L-Isoleucine + 2-Oxoglutarate <=> (S)-3-Methyl-2-oxopentanoic acid + L-Glutamate (R02199, EC 2.6.1.42). Catalysed by branched-chain amino acid aminotransferase: ilvE.

## Reaction sequence 2
Step 1: 3-Methyl-2-oxobutanoic acid + Acetyl-CoA => alpha-Isopropylmalate. alpha-Isopropylmalate + CoA <=> Acetyl-CoA + 3-Methyl-2-oxobutanoic acid + H2O (R01213, EC 2.3.3.13). Catalysed by 2-isopropylmalate synthase: leuA (SeD_A0122).
Step 2: alpha-Isopropylmalate <=> (2R,3S)-3-Isopropylmalate. alpha-Isopropylmalate <=> 2-Isopropylmaleate + H2O (R03968, EC 4.2.1.33). Catalysed by 3-isopropylmalate/(R)-2-methylmalate dehydratase large subunit: leuC (SeD_A0120), leuC (SeD_A0361); 3-isopropylmalate/(R)-2-methylmalate dehydratase small subunit: leuD (SeD_A0119), leuD (SeD_A0362). Then: (2R,3S)-3-Isopropylmalate <=> 2-Isopropylmaleate + H2O (R04001, EC 4.2.1.33). Catalysed by 3-isopropylmalate/(R)-2-methylmalate dehydratase large subunit: leuC; 3-isopropylmalate/(R)-2-methylmalate dehydratase small subunit: leuD.
Step 3: (2R,3S)-3-Isopropylmalate => 4-Methyl-2-oxopentanoate. (2R,3S)-3-Isopropylmalate + NAD+ <=> (2S)-2-Isopropyl-3-oxosuccinate + NADH + H+ (R04426, EC 1.1.1.85). Catalysed by 3-isopropylmalate dehydrogenase: leuB (SeD_A0121). Then: 4-Methyl-2-oxopentanoate + CO2 <=> (2S)-2-Isopropyl-3-oxosuccinate (R01652). Non-enzymatic.

## Reaction sequence 3 (genes listed for only part of it)
Step 1: Pyruvate => (R)-2-Methylmalate. Reaction R07399. No gene is listed for this step.
Step 2: (R)-2-Methylmalate => 2-Methylmaleate. (R)-2-Methylmalate <=> 2-Methylmaleate + H2O (R03896, EC 4.2.1.35). Catalysed by 3-isopropylmalate/(R)-2-methylmalate dehydratase large subunit: leuC; 3-isopropylmalate/(R)-2-methylmalate dehydratase small subunit: leuD.
Step 3: 2-Methylmaleate => D-erythro-3-Methylmalate. 2-Methylmaleate + H2O <=> D-erythro-3-Methylmalate (R03898, EC 4.2.1.35). Catalysed by 3-isopropylmalate/(R)-2-methylmalate dehydratase large subunit: leuC; 3-isopropylmalate/(R)-2-methylmalate dehydratase small subunit: leuD.
Step 4: D-erythro-3-Methylmalate => 2-Oxobutanoate. 2-Oxobutanoate + CO2 + NADH + H+ <=> D-erythro-3-Methylmalate + NAD+ (R00994, EC 1.1.1.85). Catalysed by 3-isopropylmalate dehydrogenase: leuB.

## Further reactions
- L-Threonine => 2-Oxobutanoate. L-Threonine <=> 2-Oxobutanoate + Ammonia (R00996, EC 4.3.1.19). Catalysed by threonine dehydratase: tdcB (SeD_A3602), ilvA (SeD_A4295).
- 3-Methyl-2-oxobutanoic acid <=> L-Valine. L-Valine + Pyruvate <=> 3-Methyl-2-oxobutanoic acid + L-Alanine (R01215, EC 2.6.1.66). Catalysed by valine--pyruvate aminotransferase: SeD_A4049.
- L-Leucine <=> 4-Methyl-2-oxopentanoate. L-Leucine + 2-Oxoglutarate <=> 4-Methyl-2-oxopentanoate + L-Glutamate (R01090, EC 2.6.1.42). Catalysed by branched-chain amino acid aminotransferase: ilvE.

## Compounds on the reference map, across all species
Pyruvate; Acetyl-CoA; 2-Oxobutanoate; L-Leucine; 3-Methyl-2-oxobutanoic acid; L-Valine; L-Threonine; 4-Methyl-2-oxopentanoate; L-Isoleucine; (S)-3-Methyl-2-oxopentanoic acid; 2-Methylmaleate; alpha-Isopropylmalate; (R)-2-Methylmalate; 2-Isopropylmaleate; 3-Hydroxy-3-methyl-2-oxobutanoic acid; (2S)-2-Isopropyl-3-oxosuccinate; (R)-2,3-Dihydroxy-3-methylbutanoate; (2R,3S)-3-Isopropylmalate; (S)-2-Aceto-2-hydroxybutanoate; (R)-2,3-Dihydroxy-3-methylpentanoate; (S)-2-Acetolactate; D-erythro-3-Methylmalate; (R)-3-Hydroxy-3-methyl-2-oxopentanoate

The pathway described above: Valine, leucine and isoleucine biosynthesis - Salmonella enterica subsp. enterica serovar Dublin
KEGG pathway sed00290
Class: Metabolism > Amino acid metabolism

## Modules complete in this genome
- Valine/isoleucine biosynthesis, pyruvate => valine / 2-oxobutanoate => isoleucine (M00019)
- Isoleucine biosynthesis, threonine => 2-oxobutanoate => isoleucine (M00570)
- Leucine biosynthesis, 2-oxoisovalerate => 2-oxoisocaproate (M00432)

## Related pathways
- Glycine, serine and threonine metabolism; Valine, leucine and isoleucine degradation; Pyruvate metabolism
